Nicotinate and nicotinamide metabolism in [Clostridium] sp. CAG:269 (metagenomic species pangenome msp_0578)
Subsystem of Gut microbiome atlas model msp_0578, a genome-scale metabolic model of [Clostridium] sp. CAG:269 (metagenomic species pangenome msp_0578). It holds 12 reactions.
The model file names no subsystems; reactions are grouped by the subsystem or pathway that their identifiers have in BiGG, VMH, KEGG or MetaCyc, so a group may be only a fragment of its pathway.

1. NAD+ phosphohydrolase, EC 3.6.1.22, 3.6.1.9
   H2O + NAD => AMP + Nicotinamide ribonucleotide  (cytosol)

2. ATP:nicotinamide-nucleotide adenylyltransferase, EC 2.7.7.1, 2.7.7.18
   ATP + Nicotinamide ribonucleotide <=> NAD + PPi  (cytosol)

3. Nicotinamide-D-ribonucleotide amidohydrolase, EC 3.5.1.42
   H2O + Nicotinamide ribonucleotide => NH3 + Nicotinate ribonucleotide  (cytosol)

4. Nicotinate D-ribonucleotide:pyrophosphate phosphoribosyltransferase, EC 2.4.2.11
   PPi + Nicotinate ribonucleotide <=> H+ + PRPP + Niacin  (cytosol)

5. Nicotinate D-ribonucleoside:orthophosphate ribosyltransferase, EC 2.4.2.1
   Phosphate + Nicotinate D-ribonucleoside <=> Niacin + Ribose 1-phosphate  (cytosol)

6. N-Ribosylnicotinamide:orthophosphate ribosyltransferase, EC 2.4.2.1
   Phosphate + N-Ribosylnicotinamide <=> Nicotinamide + Ribose 1-phosphate  (cytosol)

7. ATP:nicotinamide-nucleotide adenylyltransferase, EC 2.7.7.1, 2.7.7.18
   ATP + Nicotinate ribonucleotide <=> PPi + Deamido-NAD  (cytosol)

8. Deamino-NAD+:ammonia ligase (AMP-forming), EC 6.3.1.5
   ATP + NH3 + Deamido-NAD => NAD + PPi + AMP  (cytosol)

9. Deamido-NAD+:L-glutamine amido-ligase (AMP-forming), EC 6.3.5.1
   H2O + ATP + L-Glutamine + Deamido-NAD => NAD + PPi + AMP + L-Glutamate  (cytosol)

10. Deamino-NAD+ nucleotidohydrolase, EC 3.6.1.9, 3.6.1.22
   H2O + Deamido-NAD => AMP + Nicotinate ribonucleotide  (cytosol)

11. Nicotinate D-ribonucleotide phosphohydrolase, EC 3.1.3.5
   H2O + Nicotinate ribonucleotide => Phosphate + H+ + Nicotinate D-ribonucleoside  (cytosol)

12. Nicotinamide ribonucleotide phosphohydrolase, EC 3.1.3.5
   H2O + Nicotinamide ribonucleotide => Phosphate + H+ + N-Ribosylnicotinamide  (cytosol)